Terpenoid backbone biosynthesis in Prochlorococcus marinus subsp. marinus str. CCMP1375
Subsystem of KBase model GCF_000007925.1, a genome-scale metabolic model of Prochlorococcus marinus subsp. marinus str. CCMP1375. It holds 12 reactions and 7 genes.
The model file names no subsystems; reactions are grouped by the subsystem or pathway that their identifiers have in BiGG, VMH, KEGG or MetaCyc, so a group may be only a fragment of its pathway.

1. dimethyallyl diphosphate:NADP+ oxidoreductase, EC 1.17.1.2
   NADPH + H+ + 1-Hydroxy-2-methyl-2-butenyl 4-diphosphate => H2O + NADP + DMAPP  (cytosol)
   Genes: Pro_0296

2. Dimethylallyl-diphosphate:isopentenyl-diphosphate, EC 2.5.1.1
   Isopentenyldiphosphate + DMAPP => PPi + H+ + Geranyldiphosphate  (cytosol)
   Genes: Pro_1129

3. Geranyl-diphosphate:isopentenyl-diphosphate geranyltrans-transferase, EC 2.5.1.10
   Isopentenyldiphosphate + Geranyldiphosphate => PPi + H+ + Farnesyldiphosphate  (cytosol)
   Genes: Pro_1042 or Pro_1129

4. trans,trans-Farnesyl-diphosphate:isopentenyl-diphosphate farnesyltranstransferase, EC 2.5.1.29
   Isopentenyldiphosphate + Farnesyldiphosphate => PPi + H+ + Geranylgeranyl diphosphate  (cytosol)
   Genes: Pro_1042

5. Undecaprenyl diphosphate synthase, EC 2.5.1.31
   8 Isopentenyldiphosphate + Farnesyldiphosphate <=> 8 PPi + 8 H+ + Bactoprenyl diphosphate  (cytosol)
   Genes: Pro_1103

6. 1-Deoxy-D-xylulose-5-phosphate isomeroreductase, EC 1.1.1.267
   NADP + 2-C-methyl-D-erythritol4-phosphate <=> NADPH + H+ + 1-deoxy-D-xylulose5-phosphate  (cytosol)
   Genes: Pro_1236

7. 1-hydroxy-2-methyl-2-(E)-butenyl 4-diphosphate reductase (dmpp), EC 1.17.1.2
   NADH + H+ + 1-Hydroxy-2-methyl-2-butenyl 4-diphosphate => H2O + NAD + DMAPP  (cytosol)
   Genes: Pro_0296

8. isopentenyl-diphosphate:NAD+ oxidoreductase, EC 1.17.1.2
   NADH + H+ + 1-Hydroxy-2-methyl-2-butenyl 4-diphosphate => H2O + NAD + Isopentenyldiphosphate  (cytosol)
   Genes: Pro_0296

9. CTP: 2-C-Methyl-D-erythritol 4-phosphate cytidylyltransferase, EC 2.7.7.60
   CTP + 2-C-methyl-D-erythritol4-phosphate <=> PPi + 4--cytidine5-diphospho-2-C-methyl-D-erythritol  (cytosol)
   Genes: Pro_0453

10. ATP:4-(Cytidine 5'-diphospho)-2-C-methyl-D-erythritol 2-phosphotransferase, EC 2.7.1.148
   ATP + 4--cytidine5-diphospho-2-C-methyl-D-erythritol <=> ADP + H+ + 2-phospho-4--cytidine5-diphospho-2-C-methyl-D-erythritol  (cytosol)
   Genes: Pro_0764

11. 2-Phospho-4-(cytidine 5'-diphospho)-2-C-methyl-D-erythritol CMP-lyase (cyclizing), EC 4.6.1.12
   2-phospho-4--cytidine5-diphospho-2-C-methyl-D-erythritol => CMP + 2-C-methyl-D-erythritol2-4-cyclodiphosphate  (cytosol)

12. isopentenyl-diphosphate:NAD(P)+ oxidoreductase, EC 1.17.1.2
   NADPH + H+ + 1-Hydroxy-2-methyl-2-butenyl 4-diphosphate => H2O + NADP + Isopentenyldiphosphate  (cytosol)
   Genes: Pro_0296